Thiamine metabolism in Clostridium sp SY8519
Subsystem of AGORA2 Clostridium sp SY8519, a genome-scale metabolic model of Clostridium sp SY8519, version 2.01. It holds 12 reactions and 20 genes.

1. 4-amino-5-hydroxymethyl-2-methylpyrimidine synthetase
   5-amino-1-(5-phospho-D-ribosyl)imidazole + H2O → 4-Amino-5-hydroxymethyl-2-methylpyrimidine + glycolaldehyde + 0.5 O2 + phosphate  (cytosol)
   Genes: 1042156.7.peg.1557

2. hydroxymethylpyrimidine kinase (ATP), EC 2.7.1.49
   4-Amino-5-hydroxymethyl-2-methylpyrimidine + ATP → 4-Amino-2-methyl-5-phosphomethylpyrimidine + ADP + H+  (cytosol)
   Genes: 1042156.7.peg.1556

3. phosphomethylpyrimidine kinase, EC 2.7.4.7
   4-Amino-2-methyl-5-phosphomethylpyrimidine + ATP → 2-Methyl-4-amino-5-hydroxymethylpyrimidine diphosphate + ADP  (cytosol)
   Genes: 1042156.4.1529_18.peg

4. thiamine-phosphate diphosphorylase, EC 2.5.1.3
   2-Methyl-4-amino-5-hydroxymethylpyrimidine diphosphate + 4-Methyl-5-(2-phosphoethyl)-thiazole + H+ → Diphosphate + Thiamin monophosphate  (cytosol)
   Genes: 1042156.7.peg.488 or 1042156.7.peg.1829

5. thiamine-phosphate kinase, EC 2.7.4.16
   ATP + Thiamin monophosphate → ADP + Thiamine diphosphate  (cytosol)
   Genes: 1042156.7.peg.676

6. Thiamine-phosphate diphosphorylase
   2-Methyl-4-amino-5-hydroxymethylpyrimidine diphosphate + 4-Methyl-5-[2-(phosphonooxy)ethyl]-1,3-thiazole-2-carboxylate + 2 H+ ⇌ CO2 + Diphosphate + Thiamin monophosphate  (cytosol)
   Genes: 1042156.4.1797_5.peg or 1042156.4.482_5.peg

7. 4-amino-2-methyl-5-phosphomethylpyrimidine synthetase
   5-amino-1-(5-phospho-D-ribosyl)imidazole + S-Adenosyl-L-methionine → 4-Amino-2-methyl-5-phosphomethylpyrimidine + carbon monoxide + 5-Deoxyadenosine + Formate + 2 H+ + L-methionine  (cytosol)
   Genes: 1042156.4.1530_16.peg

8. hydroxyethylthiazole kinase, EC 2.7.1.50
   4-Methyl-5-(2-hydroxyethyl)-thiazole + ATP → 4-Methyl-5-(2-phosphoethyl)-thiazole + ADP + H+  (cytosol)
   Genes: 1042156.7.peg.487

9. tRNA uracil 4-sulfurtransferase
   Adenylyl-[ThiS protein] + S-sulfanylcysteine-[IscS protein] + NADPH ⇌ AMP + HS-[IscS protein] + NADP+ + Thiocarboxy-[ThiS protein]  (cytosol)
   Genes: 1042156.4.2262_20.peg

10. Thiazole synthase
   1-deoxy-D-xylulose 5-phosphate + Iminoglycine + Thiocarboxy-[ThiS protein] ⇌ 2-[(2R,5Z)-2-Carboxy-4-methylthiazol-5(2H)-ylidene]ethyl phosphate + 2 H2O + H+ + [ThiS protein]  (cytosol)
   Genes: 1042156.4.1795.peg

11. thiazole phosphate synthesis
   ATP + L-cysteine + 1-deoxy-D-xylulose 5-phosphate + L-tyrosine → 4-Hydroxy-benzyl alcohol + 4-Methyl-5-(2-phosphoethyl)-thiazole + L-alanine + AMP + CO2 + H2O + H+ + Diphosphate  (cytosol)
   Genes: 1042156.7.peg.1610 and 1042156.7.peg.1827 and (1042156.7.peg.427 or 1042156.7.peg.2087 or 1042156.7.peg.2296) and 1042156.7.peg.1828 and 1042156.7.peg.1609

12. Thiamin Pyrophosphokinase (Ec 2.7.6.2)
   ATP + Thiamin → AMP + H+ + Thiamine diphosphate  (cytosol)
   Genes: 1042156.7.peg.2713